One subsystem of blankName (saracardoso/Metabolic_Models), a genome-scale metabolic model of Homo sapiens: 4034 reactions and 586 genes (part 16 of 20).

- 1-Vaccenoyl-Cholesterol, Cholesterol-Ester (18:1, Delta 11) [cytosol] <=> 1-Vaccenoyl-Cholesterol, Cholesterol-Ester (18:1, Delta 11) [lysosome]. Intracellular Transport of 1-Vaccenoyl-Cholesterol, Cholesterol-Ester (18:1, Delta 11), no gene assigned.
- 1-Timnodnoyl-Cholesterol, Cholesterol-Ester (20:5, Delta 5,8,11,14,17) [extracellular] <=> 1-Timnodnoyl-Cholesterol, Cholesterol-Ester (20:5, Delta 5,8,11,14,17) [cytosol]. Transport of 1-Timnodnoyl-Cholesterol, Cholesterol-Ester (20:5, Delta 5, 8, 11, 14, 17), no gene assigned.
- 1-Timnodnoyl-Cholesterol, Cholesterol-Ester (20:5, Delta 5,8,11,14,17) [cytosol] <=> 1-Timnodnoyl-Cholesterol, Cholesterol-Ester (20:5, Delta 5,8,11,14,17) [lysosome]. Intracellular Transport of 1-Timnodnoyl-Cholesterol, Cholesterol-Ester (20:5, Delta 5, 8, 11, 14, 17), no gene assigned.
- Cholesteryl Arachidonate, Cholesterol-Ester (20:4, Delta 5,8,11,14) [extracellular] <=> Cholesteryl Arachidonate, Cholesterol-Ester (20:4, Delta 5,8,11,14) [cytosol]. Transport of Cholesteryl Arachidonate, Cholesterol-Ester (20:4, Delta 5, 8, 11, 14), no gene assigned.
- Cholesteryl Arachidonate, Cholesterol-Ester (20:4, Delta 5,8,11,14) [cytosol] <=> Cholesteryl Arachidonate, Cholesterol-Ester (20:4, Delta 5,8,11,14) [lysosome]. Intracellular Transport of Cholesteryl Arachidonate, Cholesterol-Ester (20:4, Delta 5, 8, 11, 14), no gene assigned.
- Cholesteryl Docosahexanoate, Cholesterol-Ester (22:6, Delta 4,7,10,13,16,19) [extracellular] <=> Cholesteryl Docosahexanoate, Cholesterol-Ester (22:6, Delta 4,7,10,13,16,19) [cytosol]. Transport of Cholesteryl Docosahexanoate, Cholesterol-Ester (22:6, Delta 4, 7, 10, 13, 16, 19), no gene assigned.
- Cholesteryl Docosahexanoate, Cholesterol-Ester (22:6, Delta 4,7,10,13,16,19) [cytosol] <=> Cholesteryl Docosahexanoate, Cholesterol-Ester (22:6, Delta 4,7,10,13,16,19) [lysosome]. Intracellular Transport of Cholesteryl Docosahexanoate, Cholesterol-Ester (22:6, Delta 4, 7, 10, 13, 16, 19), no gene assigned.
- 3-Hydroxy Butyryl Carnitine [extracellular] <=> 3-Hydroxy Butyryl Carnitine [cytosol]. Transport of 3-Hydroxy Butyryl Carnitine, no gene assigned.
- 3-Hydroxydodecanoylcarnitine [extracellular] <=> 3-Hydroxydodecanoylcarnitine [cytosol]. Transport of 3-Hydroxydodecanoylcarnitine, no gene assigned.
- 3-Hydroxydecanoylcarnitine [extracellular] <=> 3-Hydroxydecanoylcarnitine [cytosol]. Transport of 3-Hydroxydecanoylcarnitine, no gene assigned.
- 3-Hydroxyhexadecenoylcarnitine [extracellular] <=> 3-Hydroxyhexadecenoylcarnitine [cytosol]. Transport of 3-Hydroxyhexadecenoylcarnitine, no gene assigned.
- 3-Hydroxyhexadecanoylcarnitine [extracellular] <=> 3-Hydroxyhexadecanoylcarnitine [cytosol]. Transport of 3-Hydroxyhexadecanoylcarnitine, no gene assigned.
- 3-Hydroxy-Isovaleryl Carnitine [extracellular] <=> 3-Hydroxy-Isovaleryl Carnitine [cytosol]. Transport of 3-Hydroxy-Isovaleryl Carnitine, no gene assigned.
- 3-Hydroxyoctadecadienoylcarnitine [extracellular] <=> 3-Hydroxyoctadecadienoylcarnitine [cytosol]. Transport of 3-Hydroxyoctadecadienoylcarnitine, no gene assigned.
- 3-Hydroxyoctadecanoyl Carnitine [extracellular] <=> 3-Hydroxyoctadecanoyl Carnitine [cytosol]. Transport of 3-Hydroxyoctadecanoyl Carnitine, no gene assigned.
- 3-Hydroxy-Octadecenoyl Carnitine [extracellular] => 3-Hydroxy-Octadecenoyl Carnitine [cytosol]. Transport of 3-Hydroxy-Octadecenoyl Carnitine, no gene assigned. Closed in the default model.
- 3-Hydroxy-Tetradecanoyl Carnitine [extracellular] <=> 3-Hydroxy-Tetradecanoyl Carnitine [cytosol]. Transport of 3-Hydroxy-Tetradecanoyl Carnitine, no gene assigned.
- 3-Hydroxy Tetradecenoyl-7-Carnitine [extracellular] <=> 3-Hydroxy Tetradecenoyl-7-Carnitine [cytosol]. Transport of 3-Hydroxy Tetradecenoyl-7-Carnitine, no gene assigned.
- 3-Hydroxy Trans7,10-Hexadecadienoyl Carnitine [extracellular] => 3-Hydroxy Trans7,10-Hexadecadienoyl Carnitine [cytosol]. Transport of 3-Hydroxy Trans7, 10-Hexadecadienoyl Carnitine, no gene assigned. Closed in the default model.
- 3-Hydroxy Trans5,8Tetradecadienoyl Carnitine [extracellular] <=> 3-Hydroxy Trans5,8Tetradecadienoyl Carnitine [cytosol]. Transport of 3-Hydroxy Trans5, 8Tetradecadienoyl Carnitine, no gene assigned.
- Decenoyl Carnitine [extracellular] => Decenoyl Carnitine [cytosol]. Transport of Decenoyl Carnitine, no gene assigned. Closed in the default model.
- Decanoyl Carnitine [extracellular] <=> Decanoyl Carnitine [cytosol]. Transport of Decanoyl Carnitine, no gene assigned.
- Sebacoyl Carnitine [extracellular] <=> Sebacoyl Carnitine [cytosol]. Transport of Sebacoyl Carnitine, no gene assigned.
- Dodecanedioyl Carnitine [extracellular] <=> Dodecanedioyl Carnitine [cytosol]. Transport of Dodecanedioyl Carnitine, no gene assigned.
- Hexadecanedioic Acid Mono-L-Carnitine Ester [extracellular] <=> Hexadecanedioic Acid Mono-L-Carnitine Ester [cytosol]. Transport of Hexadecanedioic Acid Mono-L-Carnitine Ester, no gene assigned.
- Malonyl Carnitine [extracellular] => Malonyl Carnitine [cytosol]. Transport of Malonyl Carnitine, no gene assigned. Closed in the default model.
- Succinyl Carnitine [extracellular] => Succinyl Carnitine [cytosol]. Transport of Succinyl Carnitine, no gene assigned. Closed in the default model.
- Tiglyl Carnitine [extracellular] <=> Tiglyl Carnitine [cytosol]. Transport of Tiglyl Carnitine, no gene assigned.
- Glutaryl Carnitine [extracellular] <=> Glutaryl Carnitine [cytosol]. Transport of Glutaryl Carnitine, no gene assigned.
- Adipoyl Carnitine [extracellular] <=> Adipoyl Carnitine [cytosol]. Transport of Adipoyl Carnitine, no gene assigned.
- Octenoyl Carnitine [extracellular] => Octenoyl Carnitine [cytosol]. Transport of Octenoyl Carnitine, no gene assigned. Closed in the default model.
- L-octanoylcarnitine [extracellular] <=> L-octanoylcarnitine [cytosol]. Transport of Octanoyl Carnitine, no gene assigned.
- Suberyl Carnitine [extracellular] <=> Suberyl Carnitine [cytosol]. Transport of Suberyl Carnitine, no gene assigned.
- Lauroyl Carnitine [extracellular] => Lauroyl Carnitine [cytosol]. Transport of Lauroyl Carnitine, no gene assigned. Closed in the default model.
- Dodecenoyl Carnitine [extracellular] => Dodecenoyl Carnitine [cytosol]. Transport of Dodecenoyl Carnitine, no gene assigned. Closed in the default model.
- Decadienoyl Carnitine [extracellular] => Decadienoyl Carnitine [cytosol]. Transport of Decadienoyl Carnitine, no gene assigned. Closed in the default model.
- Isovaleryl Carnitine [extracellular] <=> Isovaleryl Carnitine [cytosol]. Transport of Isovaleryl Carnitine, no gene assigned.
- Tetradecadienoyl Carnitine [extracellular] => Tetradecadienoyl Carnitine [cytosol]. Transport of Tetradecadienoyl Carnitine, no gene assigned. Closed in the default model.
- Tetradecenoyl Carnitine [extracellular] => Tetradecenoyl Carnitine [cytosol]. Transport of Tetradecenoyl Carnitine, no gene assigned. Closed in the default model.
- hippurate [mitochondria] => hippurate [cytosol]. Intracellular Transport for Benzoyl-Glycine, no gene assigned. Closed in the default model.
- hippurate [cytosol] <=> hippurate [extracellular]. Transport of Hippurate (Benzoylglycine), Extracellular, no gene assigned.
- phenylacetylglycine [mitochondria] => phenylacetylglycine [cytosol]. Transport of Phenylacetylglycine, Mitochondrial, no gene assigned. Closed in the default model.
- phenylacetylglycine [cytosol] => phenylacetylglycine [extracellular]. Transport of phenylacetylglycine, no gene assigned. PMID 19072164. Closed in the default model.
- Hexanoate (N-C6:0) [mitochondria] => Hexanoate (N-C6:0) [cytosol]. Transport of Hexanoate (N-C6:0), Mitochondrial, no gene assigned. Closed in the default model.
- Hexanoate (N-C6:0) [cytosol] => Hexanoate (N-C6:0) [extracellular]. Transport of Hexanoate (N-C6:0), Extracellular, no gene assigned. Closed in the default model.
- Hexanoate (N-C6:0) [peroxisome] => Hexanoate (N-C6:0) [cytosol]. Transport of Hexanoate (N-C6:0), Peroxisome, no gene assigned. Closed in the default model.
- phenylacetaldehyde [cytosol] => phenylacetaldehyde [mitochondria]. Intracellular Transport of Pacald, no gene assigned. Closed in the default model.
- L-Homocystine [cytosol] <=> L-Homocystine [extracellular]. Transport of Homocystine, no gene assigned.
- 3 3-methoxytyramine [cytosol] + 2 ATP [cytosol] + 2 H2O [cytosol] => 2 ADP [cytosol] + 2 H+ [cytosol] + 2 Pi [cytosol] + 3 3-methoxytyramine [extracellular]. 3-Methoxytyramine Secretion via Secretory Vesicle (ATP Driven), no gene assigned. PMID 21749716. Closed in the default model.
- homocysteine [extracellular] <=> homocysteine [cytosol]. Homocysteine Transport, Extracellular, no gene assigned. PMID 21749716.
- H+ [extracellular] => H+ [cytosol]. Proton Diffusion, no gene assigned. PMID 21749716. Closed in the default model.
- thiamin-P [extracellular] => thiamin-P [cytosol]. Thiamine Monophosphate Transport (Passive - Red Blood Cell), no gene assigned. PMID 21749716. Closed in the default model.
- core 4 [Golgi apparatus] => core 4 [extracellular]. Core4 (Mucin O-Glycan) Export, no gene assigned. PMID 25901891. Closed in the default model.
- core 5 [Golgi apparatus] => core 5 [extracellular]. Core5 (Mucin O-Glycan) Export, no gene assigned. PMID 25901891. Closed in the default model.
- core 7 [Golgi apparatus] => core 7 [extracellular]. Core7 (Mucin O-Glycan) Export, no gene assigned. PMID 25901891. Closed in the default model.
- core 8 [Golgi apparatus] => core 8 [extracellular]. Core8 (Mucin O-Glycan) Export, no gene assigned. PMID 25901891. Closed in the default model.
- disialyl-T antigen [Golgi apparatus] => disialyl-T antigen [extracellular]. Dst_Antigen (Mucin O-Glycan) Export, no gene assigned. PMID 25901891.
- de-Fuc form of PA6 (wo peptide linkage) [extracellular] => de-Fuc form of PA6 (wo peptide linkage) [cytosol]. De-Fuc Form of Pa6 (W/O Peptide Linkage) Transport, Lysosome to Extracellular, no gene assigned. PMID 25901891. Closed in the default model.
- sialyl-Tn antigen [Golgi apparatus] => sialyl-Tn antigen [extracellular]. Stn_Antigen (Mucin O-Glycan) Export, no gene assigned. PMID 25901891.
- F1alpha [extracellular] <=> F1alpha [lysosome]. Transport of F1Alpha, Lysosomal (EC 6.2.1.2), no gene assigned.
- F1alpha [extracellular] <=> F1alpha [Golgi apparatus]. Transport of F1Alpha, Golgi Apparatus, no gene assigned.
- F1alpha [Golgi apparatus] => F1alpha [lysosome]. MAR08259, no gene assigned. Closed in the default model.
- glcnac-alpha-1,4-core 1 [Golgi apparatus] => glcnac-alpha-1,4-core 1 [cytosol]. Transport of gncore  1, Golgi Apparatus, no gene assigned. Closed in the default model.
- glcnac-alpha-1,4-core 1 [cytosol] => glcnac-alpha-1,4-core 1 [extracellular]. Extracellular Transport of gncore  1, no gene assigned. Closed in the default model.
- 4-hydroxyphenyllactate [cytosol] + H+ [cytosol] => H+ [mitochondria] + 4-hydroxyphenyllactate [mitochondria]. Transport of 3-(4-Hydroxyphenyl)Lactate, Mitochondrial, no gene assigned. Closed in the default model.
- 3-hydroxyisobutyrate [mitochondria] => 3-hydroxyisobutyrate [cytosol]. Transport of 3-Hydroxy-Isobutyrate, Mitochondrial, no gene assigned.
- 3-hydroxyisobutyrate [cytosol] <=> 3-hydroxyisobutyrate [extracellular]. Transport of 3-Hydroxy-2-Methylpropanoate, Diffusion (EC 3.1.1.4), no gene assigned.
- hydracrylate [cytosol] <=> hydracrylate [mitochondria]. Transport of 3-Hydroxypropionate, Mitochondrial, no gene assigned.
- N-acetyl-L-glutamate [cytosol] => N-acetyl-L-glutamate [mitochondria]. Transport of N-Acetyl-L-Glutamate, Mitochondrial (EC 6.2.1.2), no gene assigned. Closed in the default model.
- homoserine [mitochondria] => homoserine [cytosol]. Transport of L-Homoserine, Mitochondrial, no gene assigned. Closed in the default model.
- PGP-CL pool [mitochondria] => PGP-CL pool [cytosol]. Transport of Phosphatidyl Glycerol Phosphate, Mitochondrial (EC 6.2.1.2), no gene assigned. Closed in the default model.
- O-methylhippurate [cytosol] <=> O-methylhippurate [extracellular]. Transport of O-Methylhippurate, Extracellular, no gene assigned. PMID 4436409.
- prostaglandin E2 [endoplasmic reticulum] => prostaglandin E2 [cytosol]. Transport of Prostaglandin E2, Endoplasmatic Reticulum (EC 6.2.1.2), no gene assigned. Closed in the default model.
- prostaglandin E2 [mitochondria] => prostaglandin E2 [cytosol]. Transport of Prostaglandin E2, Mitochondrial, no gene assigned. Closed in the default model.
- lathosterol [cytosol] <=> lathosterol [endoplasmic reticulum]. Transport of 5Alpha-Cholest-7-En-3Beta-Ol, Endoplasmatic Reticulum, no gene assigned.
- PG-CL pool [mitochondria] => PG-CL pool [cytosol]. Transport of Phosphatidylglycerol, Endoplasmatic Reticulum, no gene assigned. Closed in the default model.
- PG-CL pool [extracellular] <=> PG-CL pool [cytosol]. Phosphatidylglycerol Transport (EC 3.1.3.18), no gene assigned. PMID 2164460, 6290284.
- ATP [cytosol] + H2O [cytosol] + PG-CL pool [cytosol] => ADP [cytosol] + H+ [cytosol] + Pi [cytosol] + PG-CL pool [extracellular]. Phosphatidylglycerol Transport by ABCa3, encoded by ABCA3.
- glycogenin G4G4 [cytosol] <=> glycogenin G4G4 [extracellular]. Transport of Phosphorylase-Limit Dextrin, no gene assigned.
- 3alpha,7alpha-dihydroxy-5beta-cholestanate [cytosol] + ATP [cytosol] + H2O [cytosol] => ADP [cytosol] + H+ [cytosol] + Pi [cytosol] + 3alpha,7alpha-dihydroxy-5beta-cholestanate [extracellular]. Transport of 3Alpha, 7Alpha-Dihydroxy-5Beta-Cholestanate, Active Transport, encoded by ABCB11 or ABCC3 or ABCC11. PMID 19498215.
- 3alpha,7alpha-dihydroxy-5beta-cholestanate [cytosol] + Na+ [cytosol] <=> Na+ [extracellular] + 3alpha,7alpha-dihydroxy-5beta-cholestanate [extracellular]. Transport of 3Alpha, 7Alpha-Dihydroxy-5Beta-Cholestanate, Sodium Symport, encoded by SLC10A1. PMID 19498215.
- 3alpha,7alpha,12alpha-trihydroxy-5beta-cholestanate [cytosol] + ATP [cytosol] + H2O [cytosol] => ADP [cytosol] + H+ [cytosol] + Pi [cytosol] + 3alpha,7alpha,12alpha-trihydroxy-5beta-cholestanate [extracellular]. Transport of 3Alpha, 7Alpha, 12Alpha-Trihydroxy-5Beta-Cholestanoate, Active Transport, encoded by ABCB11 or ABCC3 or ABCC11. PMID 19498215.
- 3alpha,7alpha,12alpha-trihydroxy-5beta-cholestanate [cytosol] + Na+ [cytosol] <=> Na+ [extracellular] + 3alpha,7alpha,12alpha-trihydroxy-5beta-cholestanate [extracellular]. Transport of 3Alpha, 7Alpha, 12Alpha-Trihydroxy-5Beta-Cholestanoate, Sodium Symport, encoded by SLC10A1. PMID 19498215.
- 5beta-cholestane-3alpha,7alpha,26-triol [cytosol] + ATP [cytosol] + H2O [cytosol] => ADP [cytosol] + H+ [cytosol] + Pi [cytosol] + 5beta-cholestane-3alpha,7alpha,26-triol [extracellular]. Transport of 5Beta-Cholestane-3Alpha, 7Alpha, 26-Triol, Active Transport, encoded by ABCB11 or ABCC3 or ABCC11. PMID 19498215.
- 5beta-cholestane-3alpha,7alpha,26-triol [cytosol] + Na+ [cytosol] <=> Na+ [extracellular] + 5beta-cholestane-3alpha,7alpha,26-triol [extracellular]. Transport of 5Beta-Cholestane-3Alpha, 7Alpha, 26-Triol, Sodium Symport, encoded by SLC10A1. PMID 19498215.
- ATP [cytosol] + H2O [cytosol] + 7-Ketolithocholate [cytosol] => ADP [cytosol] + H+ [cytosol] + Pi [cytosol] + 7-Ketolithocholate [extracellular]. Transport of 7-Ketolithocholate, Active Transport, encoded by ABCB11 or ABCC3 or ABCC11. PMID 19498215.
- Na+ [cytosol] + 7-Ketolithocholate [cytosol] <=> Na+ [extracellular] + 7-Ketolithocholate [extracellular]. Transport of 7-Ketolithocholate, Sodium Symport, encoded by SLC10A1. PMID 19498215.
- H+ [extracellular] + Glycylleucine [extracellular] => H+ [cytosol] + Glycylleucine [cytosol]. Transport of Glycylleucine by the Apical Pept1 Amino Acid Transporters, encoded by SLC15A1. PMID 7858848, 14965252, 14977407, 10330047.
- H+ [extracellular] + phenylpyruvate [extracellular] <=> H+ [cytosol] + phenylpyruvate [cytosol]. Transport of Phenylpyruvate via Proton Symport, encoded by SLC16A7 or SLC16A3 or SLC16A1. PMID 4418160.
- H+ [mitochondria] + phenylpyruvate [mitochondria] <=> H+ [cytosol] + phenylpyruvate [cytosol]. Transport of Phenylpyruvate via Proton Symport, Mitochondrial, encoded by MPC1 and MPC2. PMID 22883228, 25748677.
- vanillylmandelate [cytosol] => vanillylmandelate [extracellular]. Transport 3-Methoxy-4-Hydroxymandelate, Extracellular, no gene assigned. PMID 15317907.
- glyoxalate [cytosol] => glyoxalate [extracellular]. Transport of Glyoxylate, Extracellular, no gene assigned. PMID 17055076, 23966945.
- 2-methylbutyrylglycine [mitochondria] => 2-methylbutyrylglycine [cytosol]. 2-Methylbutyrylglycine Transport, Mitochondrial, no gene assigned. Closed in the default model.
- 3-methylcrotonoylglycine [mitochondria] => 3-methylcrotonoylglycine [cytosol]. 3-Methyl-Crotonyl-Glycine Transport, Mitochondrial, no gene assigned. Closed in the default model.
- isovalerylglycine [mitochondria] => isovalerylglycine [cytosol]. Isovalerylglycine Transport, Mitochondrial, no gene assigned.
- N-Acetyl-Tyrosine [mitochondria] => N-Acetyl-Tyrosine [cytosol]. Transport of N-Acetyl-Tyrosine into Cytosol, no gene assigned. PMID 7705801, 2507878, 11005799. Closed in the default model.
- N-Acetyl-Tyrosine [cytosol] => N-Acetyl-Tyrosine [extracellular]. Secretion of N-Acetyl-Tyrosine, no gene assigned. PMID 7705801, 2507878, 11005799. Closed in the default model.
- Succinylacetone [cytosol] => Succinylacetone [extracellular]. Transport of Succinylacetone, no gene assigned.
- N-Acetylvanilalanine [mitochondria] => N-Acetylvanilalanine [cytosol]. Transport of Acetyl-Vanilalanine, no gene assigned. Closed in the default model.
- N-Acetylvanilalanine [cytosol] => N-Acetylvanilalanine [extracellular]. Secretion of Acetyl-Vanilalanine, no gene assigned. Closed in the default model.
- Vanil-Lactate [cytosol] => Vanil-Lactate [extracellular]. Secretion of Vanil-Lactate, no gene assigned. Closed in the default model.
- 2-Hydroxy-3-Methyl-Valerate [cytosol] <=> 2-Hydroxy-3-Methyl-Valerate [extracellular]. Transport of 2-Hydroxy-3-Methyl-Valerate, no gene assigned.
- 2-Hydroxy-Isovalerate [cytosol] <=> 2-Hydroxy-Isovalerate [extracellular]. Transport of 2-Hydroxy-Isovalerate, no gene assigned.
- 2-Methyl-3-Hydroxy-Butyrate [mitochondria] => 2-Methyl-3-Hydroxy-Butyrate [cytosol]. Transport of 2-Methyl-3-Hydroxy-Butyrate, Mitochondrial, no gene assigned. Closed in the default model.
- 2-Methyl-3-Hydroxy-Butyrate [cytosol] => 2-Methyl-3-Hydroxy-Butyrate [extracellular]. Transport of 2-Methyl-3-Hydroxy-Butyrate, Extracellular, no gene assigned. Closed in the default model.
- 2-Methyl-3-Oxo-Valerate [mitochondria] => 2-Methyl-3-Oxo-Valerate [cytosol]. Transport of 2-Methyl-3-Oxo-Valerate, Mitochondrial, no gene assigned. Closed in the default model.
- 2-Methyl-3-Hydroxy-Valerate [cytosol] => 2-Methyl-3-Hydroxy-Valerate [extracellular]. Transport of 2-Methyl-3-Hydroxy-Valerate, no gene assigned. Closed in the default model.
- 3-Hydroxy-3-Methyl-Glutarate [cytosol] => 3-Hydroxy-3-Methyl-Glutarate [extracellular]. Transport of 3-Hydroxy-3-Methyl-Glutarate, no gene assigned.
- 3-Methyl-Glutaconate [mitochondria] => 3-Methyl-Glutaconate [cytosol]. Transport of 3-Methyl-Glutaconate, Mitochondrial, no gene assigned. Closed in the default model.
- 3-Methyl-Glutaconate [cytosol] => 3-Methyl-Glutaconate [extracellular]. Transport of 3-Methyl-Glutaconate, Extracellular, no gene assigned. Closed in the default model.
- 3-Methyl-Glutarate [cytosol] => 3-Methyl-Glutarate [extracellular]. Transport of 3-Methyl-Glutarate, no gene assigned. Closed in the default model.
- Propionyl-Glycine [mitochondria] => Propionyl-Glycine [cytosol]. Transport of Propionyl-Glycine, Mitochondrial, no gene assigned. Closed in the default model.
- Propionyl-Glycine [cytosol] => Propionyl-Glycine [extracellular]. Transport of Propionyl-Glycine, Extracellular, no gene assigned. Closed in the default model.
- Mevalonate-Lactone [cytosol] => Mevalonate-Lactone [extracellular]. Transport of Mevalonate-Lactone, no gene assigned. PMID 11522061. Closed in the default model.
- Tiglyl Glycine [mitochondria] => Tiglyl Glycine [cytosol]. Transport of Tiglylglycine, Mitochondrial, no gene assigned. Closed in the default model.
- Tiglyl Glycine [cytosol] => Tiglyl Glycine [extracellular]. Transport of Tiglylglycine, Extracellular, no gene assigned. Closed in the default model.
- 3-Hydroxy-Glutarate [mitochondria] => 3-Hydroxy-Glutarate [cytosol]. Transport of 3-Hydroxy-Glutarate, Mitochondrial, no gene assigned. PMID 16573641, 18348873, 16111821.
- 3-Hydroxy-Glutarate [cytosol] => 3-Hydroxy-Glutarate [extracellular]. Transport of 3-Hydroxy-Glutarate, Extracellular, no gene assigned. PMID 16573641, 18348873, 16111821. Closed in the default model.
- Glutaconate [mitochondria] => Glutaconate [cytosol]. Transport of Glutaconate, Mitochondrial, no gene assigned. PMID 15922108. Closed in the default model.
- Glutaconate [cytosol] => Glutaconate [extracellular]. Transport of Glutaconate, Extracellular, no gene assigned. PMID 15922108. Closed in the default model.
- 3-Hydroxyisovaleric Acid [mitochondria] => 3-Hydroxyisovaleric Acid [cytosol]. Transport of 3-Hydroxy-Isovalerate, Mitochondrial, no gene assigned. PMID 4684367, 7116632. Closed in the default model.
- 3-Hydroxyisovaleric Acid [cytosol] => 3-Hydroxyisovaleric Acid [extracellular]. Transport of 3-Hydroxy-Isovalerate, Extracellular, no gene assigned. PMID 4684367, 7116632. Closed in the default model.
- 3-Hydroxy-Adipate [peroxisome] => 3-Hydroxy-Adipate [cytosol]. Transport of 3-Hydroxy-Adipate, Peroxisomal, no gene assigned. PMID 2739576.
- 3-Hydroxy-Adipate [cytosol] => 3-Hydroxy-Adipate [extracellular]. Transport of 3-Hydroxy-Adipate, Extracellular, no gene assigned. PMID 2739576.
- 3-Hydroxy-Sebacic Acid [peroxisome] => 3-Hydroxy-Sebacic Acid [cytosol]. Transportof 3-Hydroxy-Sebacic Acid, Peroxisomal, no gene assigned. PMID 8295400, 14708889, 1444166.
- 3-Hydroxy-Sebacic Acid [cytosol] => 3-Hydroxy-Sebacic Acid [extracellular]. Transport of 3-Hydroxy-Sebacic Acid, Extracellular (EC 2.3.1.1), no gene assigned. PMID 8295400, 14708889, 1444166.
- 3-Hydoxy-Suberic Acid [peroxisome] => 3-Hydoxy-Suberic Acid [cytosol]. Transport of 3-Hydoxy-Suberic Acid, Peroxisomal, no gene assigned. PMID 2001377.
- 3-Hydoxy-Suberic Acid [cytosol] => 3-Hydoxy-Suberic Acid [extracellular]. Transport of 3-Hydoxy-Suberic Acid, Extracellular, no gene assigned. PMID 2001377.
- 5-Hydroxyhexanoic Acid [cytosol] => 5-Hydroxyhexanoic Acid [extracellular]. Transport of 5-Hydroxy-Hexanoate, Extracellular (EC 2.6.1.2), no gene assigned. PMID 8371066. Closed in the default model.
- 7-Hydroxy-Octanoate [cytosol] => 7-Hydroxy-Octanoate [extracellular]. Transport of 7-Hydroxy-Octanoate, Extracellular, no gene assigned. PMID 8799296, 2094705. Closed in the default model.
- Ethylmalonic Acid [cytosol] => Ethylmalonic Acid [extracellular]. Transport of Ethylmalonic Acid, no gene assigned. PMID 500826, 8283379, 22133302, 8725270. Closed in the default model.
- Hexanoyl-Glycine [cytosol] => Hexanoyl-Glycine [extracellular]. Transport of Hexanoyl-Glycine, no gene assigned. PMID 500826, 8283379, 22133302, 8725270. Closed in the default model.
- Methyl-Succinate [cytosol] => Methyl-Succinate [extracellular]. Transport of Methyl-Succinate, no gene assigned. PMID 8799296, 2094705. Closed in the default model.
- Suberyl-Glycine [cytosol] => Suberyl-Glycine [extracellular]. Transport of Suberyl-Glycine, no gene assigned. PMID 2775902, 947635. Closed in the default model.
- 4-Hydroxy-Butyrate [mitochondria] => 4-Hydroxy-Butyrate [cytosol]. Transport of 4-Hydroxy-Butyrate, Mitochondrial, no gene assigned. PMID 9553943, 3126356.
- 4-Hydroxy-Butyrate [cytosol] => 4-Hydroxy-Butyrate [extracellular]. Transport of 4-Hydroxy-Butyrate, Extracellular, no gene assigned. PMID 9553943, 3126356.
- 1-alkyl-2-lysoglycerol-3-phosphocholine [cytosol] + ATP [cytosol] + H2O [cytosol] => 1-alkyl-2-lysoglycerol-3-phosphocholine [extracellular] + ADP [cytosol] + H+ [cytosol] + Pi [cytosol]. 1-Alkyl 2-Acylglycerol 3-Phosphocholine Transport (EC 3.6.3.44, 3.6.3.1), encoded by ABCB4 or ATP8B1 or ATP8B2 or ABCA1 or ATP10A. PMID 9070263, 11355874, 25947375. Closed in the default model.
- 2-acetyl-1-alkyl-sn-glycero-3-phosphocholine [cytosol] + ATP [cytosol] + H2O [cytosol] => 2-acetyl-1-alkyl-sn-glycero-3-phosphocholine [extracellular] + ADP [cytosol] + H+ [cytosol] + Pi [cytosol]. Transport of 1-Alkyl 2-Acteylglycerol 3-Phosphocholine (EC 3.6.3.44, 3.6.3.1), encoded by ABCB4 or ATP8B1 or ATP8B2 or ABCA1 or ATP10A. PMID 9070263, 11355874, 25947375. Closed in the default model.
- SM pool [cytosol] => SM pool [extracellular]. Transport of Sphingomyeline, no gene assigned. Closed in the default model.
- ATP [cytosol] + digalactosylceramidesulfate [cytosol] + H2O [cytosol] => ADP [cytosol] + digalactosylceramidesulfate [extracellular] + H+ [cytosol] + Pi [cytosol]. Extracellular Transport of Digalactosylceramidesulfate, Active Transport (EC 3.6.3.44), encoded by ABCB1 or ABCC1. Closed in the default model.
- ATP [cytosol] + H2O [cytosol] + SM pool [cytosol] => ADP [cytosol] + H+ [cytosol] + Pi [cytosol] + SM pool [extracellular]. Extracellular Transport of Sphingomyeline, Active Transport (EC 3.6.3.44), encoded by ABCB1 or ABCC1. Closed in the default model.
- 2-Hydroxy-Glutarate [cytosol] => 2-Hydroxy-Glutarate [extracellular]. Transport of 2-Hydroxy-Glutarate, Extracellular, no gene assigned. PMID 16573641. Closed in the default model.
- Glutarate [cytosol] => Glutarate [extracellular]. Transport of Glutarate, Extracellular, no gene assigned. Closed in the default model.
- 7Z,10Z-Hexadecadienoic Acid [mitochondria] + H+ [inner mitochondria] => H+ [mitochondria] + 7Z,10Z-Hexadecadienoic Acid [cytosol]. Transport of 7Z, 10Z-Hexadecadienoic Acid into Cytosol, encoded by UCP1. PMID 20388489, 18628202, 11446442, 10428973.
- ATP [cytosol] + H2O [cytosol] + 7Z,10Z-Hexadecadienoic Acid [cytosol] => ADP [cytosol] + H+ [cytosol] + Pi [cytosol] + 7Z,10Z-Hexadecadienoic Acid [extracellular]. Transport of 7Z, 10Z-Hexadecadienoic Acid into Extracellular Space, no gene assigned. PMID 24653705, 9831619, 5555776, 23104810.
- (Z,Z,Z)-7,10,13-Hexadecatrienoic Acid [mitochondria] + H+ [inner mitochondria] => H+ [mitochondria] + (Z,Z,Z)-7,10,13-Hexadecatrienoic Acid [cytosol]. Transport of 7, 10, 13-Hexadecatrienoic Acid into Cytosol, encoded by UCP1. PMID 20388489, 18628202, 11446442, 10428973.
- ATP [cytosol] + H2O [cytosol] + (Z,Z,Z)-7,10,13-Hexadecatrienoic Acid [cytosol] => ADP [cytosol] + H+ [cytosol] + Pi [cytosol] + (Z,Z,Z)-7,10,13-Hexadecatrienoic Acid [extracellular]. Transport of 7, 10, 13-Hexadecatrienoic Acid into Extracellular Space, no gene assigned. PMID 24653705, 9831619, 5555776, 23104810.
- Trans-Delta-2-Heptadecanoic Acid [mitochondria] + H+ [inner mitochondria] => H+ [mitochondria] + Trans-Delta-2-Heptadecanoic Acid [cytosol]. Transport of Trans-Delta-2-Heptadecanoic Acid, Mitochondrial, encoded by UCP1. PMID 20388489, 18628202, 11446442, 10428973.
- ATP [cytosol] + H2O [cytosol] + Trans-Delta-2-Heptadecanoic Acid [cytosol] => ADP [cytosol] + H+ [cytosol] + Pi [cytosol] + Trans-Delta-2-Heptadecanoic Acid [extracellular]. Transport of Trans-Delta-2-Heptadecanoic Acid, Extracellular, no gene assigned. PMID 24653705, 9831619, 5555776, 23104810.
- ATP [cytosol] + H2O [cytosol] + Trans,Cis,Cis-2,11,14-Eicosatrienoic Acid [cytosol] => ADP [cytosol] + H+ [cytosol] + Pi [cytosol] + Trans,Cis,Cis-2,11,14-Eicosatrienoic Acid [extracellular]. Transport of Trans, Cis, Cis-2, 11, 14-Eicosatrienoic Acid, no gene assigned. Closed in the default model.
- 5,8,11,14,17-Eicosapentenoic Acid [mitochondria] + H+ [inner mitochondria] => H+ [mitochondria] + 5,8,11,14,17-Eicosapentenoic Acid [cytosol]. Transport of 5, 8, 11, 14, 17-Eicosapentenoic Acid, Mitochondrial, encoded by UCP1. PMID 20388489, 18628202, 11446442, 10428973.
- ATP [cytosol] + H2O [cytosol] + 5,8,11,14,17-Eicosapentenoic Acid [cytosol] => ADP [cytosol] + H+ [cytosol] + Pi [cytosol] + 5,8,11,14,17-Eicosapentenoic Acid [extracellular]. Transport of 5, 8, 11, 14, 17-Eicosapentenoic Acid, Extracellular Space, no gene assigned. PMID 24653705, 9831619, 5555776, 23104810.
- 4-androstene-3,17-dione [cytosol] + ATP [cytosol] + H2O [cytosol] => ADP [cytosol] + H+ [cytosol] + Pi [cytosol] + 4-androstene-3,17-dione [extracellular]. Transport of Androst-4-Ene-3, 17-Dione, Extracellular, encoded by ABCB1. PMID 15290871.
- 5alpha-androstane-3alpha,17beta-diol [cytosol] + ATP [cytosol] + H2O [cytosol] => ADP [cytosol] + H+ [cytosol] + Pi [cytosol] + 5alpha-androstane-3alpha,17beta-diol [extracellular]. Transport of 5Alpha-Androstane-3Alpha, 17Beta-Diol, Extracellular, encoded by ABCB1. PMID 15290871.
- 2-hydroxyestradiol-17beta [cytosol] + ATP [cytosol] + H2O [cytosol] => ADP [cytosol] + H+ [cytosol] + Pi [cytosol] + 2-hydroxyestradiol-17beta [extracellular]. Transport of 2-Hydroxyestradiol-17Beta, Extracellular, encoded by ABCB1. PMID 15290871. Closed in the default model.
- 2-methoxyestrone [cytosol] + ATP [cytosol] + H2O [cytosol] => ADP [cytosol] + H+ [cytosol] + Pi [cytosol] + 2-methoxyestrone [extracellular]. Transport of 2-Methoxyestrone, Extracellular, encoded by ABCB1. PMID 15290871. Closed in the default model.
- 2-methoxyestradiol-17beta [cytosol] + ATP [cytosol] + H2O [cytosol] => ADP [cytosol] + H+ [cytosol] + Pi [cytosol] + 2-methoxyestradiol-17beta [extracellular]. Transport of 2-Methoxyestradiol-17Beta, Extracellular, encoded by ABCB1. PMID 15290871.
- 21-hydroxyallopregnanolone [cytosol] + ATP [cytosol] + H2O [cytosol] => ADP [cytosol] + H+ [cytosol] + Pi [cytosol] + 21-hydroxyallopregnanolone [extracellular]. Transport of 21-Hydroxyallopregnanolone, Extracellular, encoded by ABCB1. PMID 15290871.
- 11-deoxycortisol [cytosol] + ATP [cytosol] + H2O [cytosol] => ADP [cytosol] + H+ [cytosol] + Pi [cytosol] + 11-deoxycortisol [extracellular]. Transport of 11-Deoxycortisol, Extracellular, encoded by ABCB1. PMID 15290871.
- 11-deoxycorticosterone [cytosol] + ATP [cytosol] + H2O [cytosol] => ADP [cytosol] + H+ [cytosol] + Pi [cytosol] + 11-deoxycorticosterone [extracellular]. Transport of 11-Deoxycorticosterone, Extracellular, encoded by ABCB1. PMID 15290871.
- ATP [cytosol] + H2O [cytosol] + pregnenolone [cytosol] => ADP [cytosol] + H+ [cytosol] + Pi [cytosol] + pregnenolone [extracellular]. Transport of Pregnenolone, Extracellular, encoded by ABCB1. PMID 15290871.
- allopregnanolone [cytosol] + ATP [cytosol] + H2O [cytosol] => ADP [cytosol] + H+ [cytosol] + Pi [cytosol] + allopregnanolone [extracellular]. Transport of Allopregnanolone, Extracellular, encoded by ABCB1. PMID 15290871.
- 17alpha-hydroxyprogesterone [cytosol] + ATP [cytosol] + H2O [cytosol] => ADP [cytosol] + H+ [cytosol] + Pi [cytosol] + 17alpha-hydroxyprogesterone [extracellular]. Transport of 17Alpha-Hydroxyprogesterone, Extracellular, encoded by ABCB1. PMID 15290871.
- 17alpha-hydroxypregnenolone [cytosol] + ATP [cytosol] + H2O [cytosol] => ADP [cytosol] + H+ [cytosol] + Pi [cytosol] + 17alpha-hydroxypregnenolone [extracellular]. Transport of 17Alpha-Hydroxypregnenolone, Extracellular, encoded by ABCB1. PMID 15290871.
- 5alpha-pregnane-3,20-dione [cytosol] + ATP [cytosol] + H2O [cytosol] => ADP [cytosol] + H+ [cytosol] + Pi [cytosol] + 5alpha-pregnane-3,20-dione [extracellular]. Transport of 5Alpha-Pregnane-3, 20-Dione, Extracellular, encoded by ABCB1. PMID 15290871.
- ATP [cytosol] + H2O [cytosol] + pregnenolone sulfate [cytosol] => ADP [cytosol] + H+ [cytosol] + Pi [cytosol] + pregnenolone sulfate [extracellular]. Transport of Pregnenolone Sulfate, Extracellular, encoded by ABCB1. PMID 15290871.
- 17alpha-hydroxypregnenolone sulfate [cytosol] + ATP [cytosol] + H2O [cytosol] => ADP [cytosol] + H+ [cytosol] + Pi [cytosol] + 17alpha-hydroxypregnenolone sulfate [extracellular]. Transport of 17Alpha-Hydroxypregnenolone Sulfate, Extracellular, encoded by ABCB1. PMID 15290871.
- 4-hydroxy-2-nonenal [cytosol] + ATP [cytosol] + H2O [cytosol] => ADP [cytosol] + H+ [cytosol] + Pi [cytosol] + 4-hydroxy-2-nonenal [extracellular]. Transport (ATP-Dependent) into Extracellular Space (EC 3.6.3.44), encoded by ABCC1. PMID 17121932.
- D-glucarate [extracellular] => D-glucarate [cytosol]. Transport by Glut-5 Transporter into Extracellular Space, encoded by SLC2A5. PMID 23084044. Closed in the default model.
- 2-hydroxyphenylacetate [cytosol] + H+ [cytosol] <=> H+ [extracellular] + 2-hydroxyphenylacetate [extracellular]. 2-Hydroxyphenylacetate Proton Symport, Cytosol (EC 3.6.3.44), encoded by SLC16A1. PMID 15686408.
- N8-acetylspermidine [cytosol] <=> N8-acetylspermidine [extracellular]. N (8)-Acetylspermidinium Transport, Cytosol, encoded by SLC22A1. PMID 23851697.
- N-methylsalsolinol [cytosol] <=> N-methylsalsolinol [extracellular]. Facilitated Diffusion Through Uniport Oct2 into Extracellular Space, encoded by SLC22A2. PMID 17460754.
- salsolinol [cytosol] <=> salsolinol [extracellular]. Facilitated Diffusion Through Uniport Oct2 into Extracellular Space (EC 3.6.3.44), encoded by SLC22A2. PMID 17460754.
- H+ [extracellular] + 2-oxobutyrate [extracellular] <=> 2-oxobutyrate [cytosol] + H+ [cytosol]. Transport by Monocarboxylate Transporter-2 into Extracellular Space, encoded by SLC16A7. PMID 9786900, 17502341.
- 2-oxobutyrate [cytosol] + H+ [cytosol] => 2-oxobutyrate [mitochondria] + H+ [mitochondria]. MAR05348, encoded by SLC16A8 or SLC16A6 or SLC16A7 or SLC16A3 or SLC16A1 or SLC16A4 or SLC16A5. PMID 12107270, 12739169, 12829793, 17245649, 18375207, 8476015, 8557697, 9786900. Closed in the default model.
- 2-oxobutyrate [mitochondria] + H+ [inner mitochondria] => 2-oxobutyrate [cytosol] + H+ [mitochondria]. MAR05349, encoded by SLC16A8 or SLC16A6 or SLC16A7 or SLC16A3 or SLC16A1 or SLC16A4 or SLC16A5. PMID 17603022, 6240978, 7876265. Closed in the default model.
- ATP [cytosol] + H2O [cytosol] + protoporphyrin [cytosol] => ADP [cytosol] + H+ [cytosol] + Pi [cytosol] + protoporphyrin [extracellular]. Transport by ABCg2 into Extracellular Space (EC 3.6.3.44), encoded by ABCG2. PMID 20705604.
- H+ [cytosol] + tyramine [cytosol] <=> H+ [extracellular] + tyramine [extracellular]. Tyraminium Proton Symport, Cytosol (EC 3.6.3.44), encoded by SLC29A4. PMID 16099839.
- H+ [cytosol] + tryptamine [cytosol] => H+ [extracellular] + tryptamine [extracellular]. Tryptaminium Transport, Cytosol, encoded by SLC29A4. PMID 16099839, 22396231. Closed in the default model.
- H+ [cytosol] + N-methylsalsolinol [cytosol] => H+ [extracellular] + N-methylsalsolinol [extracellular]. Transport by Pmat Transporter into Extracellular Space (EC 3.6.3.44), encoded by SLC29A4. PMID 26376205. Closed in the default model.
- Na+ [extracellular] + selenomethionine [extracellular] => Na+ [cytosol] + selenomethionine [cytosol]. Transport in via Sodium Symport into Extracellular Space, encoded by (CLTRN and SLC6A19) or (ACE2 and SLC6A19) or SLC38A1 or SLC38A2 or SLC22A5 or SLC6A14. PMID 2723818. Closed in the default model.
- selenomethionine [extracellular] <=> selenomethionine [cytosol]. Assumed Passive Diffusion into Extracellular Space, no gene assigned.
- 5(S)-HEPE [cytosol] + ATP [cytosol] + H2O [cytosol] => ADP [cytosol] + H+ [cytosol] + Pi [cytosol] + 5(S)-HEPE [extracellular]. Transport (ATP-Dependent) into Extracellular Space, encoded by ABCC1 or ABCC4. PMID 18353444, 23945567.
- 5,15-DiHETE [cytosol] + ATP [cytosol] + H2O [cytosol] => ADP [cytosol] + H+ [cytosol] + Pi [cytosol] + 5,15-DiHETE [extracellular]. Transport (ATP-Dependent) into Extracellular Space (EC 3.6.3.44), encoded by ABCC1 or ABCC4. PMID 18353444, 23945567.
- 15-deoxy-prostaglandin J2 [cytosol] + ATP [cytosol] + H2O [cytosol] => ADP [cytosol] + H+ [cytosol] + Pi [cytosol] + 15-deoxy-prostaglandin J2 [extracellular]. Transport (ATP-Dependent) into Extracellular Space, encoded by ABCC1 or ABCC4. PMID 12835412, 18353444.
- 11-dehydro-thromboxane B2 [cytosol] + ATP [cytosol] + H2O [cytosol] => ADP [cytosol] + H+ [cytosol] + Pi [cytosol] + 11-dehydro-thromboxane B2 [extracellular]. Transport (ATP-Dependent) into Extracellular Space (EC 3.6.3.44), encoded by ABCC1 or ABCC4. PMID 12835412, 18353444.
- quinonoid dihydrobiopterin [extracellular] <=> quinonoid dihydrobiopterin [cytosol]. Transport by Ent1/Ent2 into Extracellular Space, encoded by SLC29A1 or SLC29A2. PMID 20956085.
- ATP [cytosol] + H2O [cytosol] + sphingosine-1-phosphate [cytosol] => ADP [cytosol] + H+ [cytosol] + Pi [cytosol] + sphingosine-1-phosphate [extracellular]. Export Mediated by ATP Binding Cassette (ABC) Transporters (EC 3.6.3.44), encoded by ABCC1 or ABCA1.
- tyramine [cytosol] => tyramine [extracellular]. Tyraminium Transport, Cytosol (EC 3.6.3.44), encoded by SLC22A2 or SLC22A3 or SLC22A1. PMID 16722235. Closed in the default model.
- 1,3-diaminopropane [cytosol] <=> 1,3-diaminopropane [extracellular]. Facilitated Diffusion Through Uniport Octs Transporters into Extracellular Space, encoded by SLC22A2 or SLC22A3 or SLC22A1. PMID 23458604, 21128598.
- 3,4-dihydroxyphenylacetate [cytosol] <=> 3,4-dihydroxyphenylacetate [extracellular]. (3, 4-Dihydroxyphenyl)Acetate (Dopac) Transport, Cytosol, encoded by SLC22A8 or SLC22A6. PMID 14737013.
- 3,4-dihydroxymandelate [cytosol] <=> 3,4-dihydroxymandelate [extracellular]. 3, 4-Dihydroxymandelate Transport, Cytosol, encoded by SLC22A8 or SLC22A6. PMID 14737013.
- 5-methoxytryptophol [cytosol] <=> 5-methoxytryptophol [extracellular]. 5-Methoxytryptophol Transport, Cytosol, encoded by SLC22A8 or SLC22A6. PMID 14737013.

Subsystem: Transport reactions